# Homologous recombination - Streptococcus suis TL13 (serotype 16)
KEGG pathway ssut03440
Organism: Streptococcus suis TL13 (serotype 16) (Prokaryotes > Bacteria > Bacilli > Streptococcus)
Projected from a reference pathway through KEGG orthologs, so not all of it need apply to this organism.
Class: Genetic Information Processing > Replication and repair

[Genes]
* recJ (TL13_0687): Single-stranded-DNA-specific exonuclease RecJ [K07462; EC 3.1.-.-]
* ssb (TL13_0189): Single-stranded DNA-binding protein [K03111]
* ssb (TL13_1622): Single-stranded DNA-binding protein [K03111]
* recF (TL13_1984): DNA recombination and repair protein RecF [K03629]
* recO (TL13_0042): DNA recombination and repair protein RecO [K03584]
* recR (TL13_0645): Recombination protein RecR [K06187]
* recA (TL13_0077): RecA protein [K03553]
* polA (TL13_0621): DNA polymerase I [K02335; EC 2.7.7.7]
* ruvA (TL13_0074): Holliday junction DNA helicase RuvA [K03550]
* ruvB (TL13_0066): Holliday junction DNA helicase RuvB [K03551; EC 5.6.2.4]
* TL13_0177: divergent AAA domain protein [K03655; EC 5.6.2.4]
* recG (TL13_0381): ATP-dependent DNA helicase RecG [K03655; EC 5.6.2.4]
* yrrC (TL13_0254): RecD-like DNA helicase YrrC [K03581; EC 3.1.11.5]
* dnaE (TL13_1229): DNA polymerase III alpha subunit [K02337; EC 2.7.7.7]
* polC (TL13_1758): DNA polymerase III alpha subunit [K03763; EC 2.7.7.7]
* dnaN (TL13_0002): DNA polymerase III beta subunit [K02338; EC 2.7.7.7]
* dnaH (TL13_1429): DNA polymerase III subunits gamma and tau [K02343; EC 2.7.7.7]
* holA (TL13_1349): DNA polymerase III delta subunit [K02340; EC 2.7.7.7]
* holB (TL13_1117): DNA polymerase III delta prime subunit [K02341; EC 2.7.7.7]
* priA (TL13_0447): Helicase PriA essential for oriC/DnaA-independent DNA replication [K04066; EC 5.6.2.4]
